38301.0 (lanl/friendlyNets): Tyrosine metabolism
Organism: Corynebacterium minutissimum
6 reactions and 5 genes.
The model file names no subsystems; reactions are grouped by the subsystem or pathway that their identifiers have in BiGG, VMH, KEGG or MetaCyc, so a group may be only a fragment of its pathway.

1. rxn01203 (rxn01203_c0), EC 4.1.2.-
   2,4-Dihydroxyhept-2-enedioate → Pyruvate + 4-Oxobutanoate  (cytosol)
   Genes: SQH98109.1

2. 5-carboxymethyl-2-hydroxymuconic-semialdehyde:NAD+ oxidoreductase (rxn03055_c0), EC 1.1.1.312, 1.2.1.45, 1.2.1.60
   5-Carboxymethyl-2-hydroxymuconic semialdehyde + H2O + NAD → NADH + 2 H+ + 5-Carboxymethyl-2-hydroxymuconate  (cytosol)
   Genes: SQH98104.1

3. 5-Carboxymethyl-2-hydroxymuconate delta2,delta4-2-oxo,delta3-isomerase (rxn03040_c0), EC 5.3.3.10
   5-Carboxymethyl-2-hydroxymuconate ⇌ 5-Carboxy-2-oxohept-3-enedioate  (cytosol)
   Genes: SQH98099.1

4. 5-Oxopent-3-ene-1,2,5-tricarboxylate carboxy-lyase (rxn03041_c0), EC 4.1.1.68
   H+ + 5-Carboxy-2-oxohept-3-enedioate → CO2 + 2-Hydroxyhepta-2,4-dienedioate  (cytosol)
   Genes: SQI00338.1 or SQI00338.1

5. rxn02885 (rxn02885_c0), EC 5.3.2.M1, 5.3.3.-
   2-Hydroxyhepta-2,4-dienedioate → 2-Oxohept-3-enedioate  (cytosol)
   Genes: SQI00338.1

6. rxn02883 (rxn02883_c0), EC 4.2.1.-
   2,4-Dihydroxyhept-2-enedioate → H2O + 2-Oxohept-3-enedioate  (cytosol)
   Genes: SQH98108.1